Nostoc-punctiforme (paromita98/RECONSTRUCTION-OF-GENOME-SCALE-METABOLIC-MODEL): sulfolactate degradation III
Organism: Nostoc punctiforme
7 reactions and 3 genes.

1. L-Aspartate:2-oxoglutarate aminotransferase, EC 2.6.1.1
   2-Oxoglutarate + L-Aspartate <=> L-Glutamate + Oxaloacetate  (cytosol)
   Genes: NC_010628_1_241149_239992

2. L-Phenylalanine:2-oxoglutarate aminotransferase, EC 2.6.1.1, 2.6.1.57, 2.6.1.27
   2-Oxoglutarate + L-Phenylalanine <=> L-Glutamate + Phenylpyruvate  (cytosol)
   Genes: NC_010628_1_241149_239992 or NC_010628_1_4978524_4977415

3. L-Tyrosine:2-oxoglutarate aminotransferase, EC 2.6.1.1
   2-Oxoglutarate + L-Tyrosine <=> L-Glutamate + p-hydroxyphenylpyruvate  (cytosol)
   Genes: NC_010628_1_241149_239992 or NC_010628_1_4978524_4977415

4. L-Cysteine:2-oxoglutarate aminotransferase, EC 2.6.1.1
   2-Oxoglutarate + L-Cysteine <=> L-Glutamate + Mercaptopyruvate  (cytosol)
   Genes: NC_010628_1_241149_239992 or NC_010628_1_5222680_5223762

5. L-Cysteate:2-oxoglutarate aminotransferase, EC 2.6.1.1
   2-Oxoglutarate + L-Cysteate <=> L-Glutamate + 3-Sulfopyruvate  (cytosol)
   Genes: NC_010628_1_241149_239992

6. 3-Sulfino-L-alanine:2-oxoglutarate aminotransferase, EC 2.6.1.1
   2-Oxoglutarate + 3-Sulfinoalanine <=> L-Glutamate + 3-Sulfinopyruvate  (cytosol)
   Genes: NC_010628_1_241149_239992

7. L-erythro-4-Hydroxyglutamate:2-oxoglutarate aminotransferase, EC 2.6.1.1
   2-Oxoglutarate + (2S,4R)-2-amino-4-hydroxypentanedioate <=> L-Glutamate + (2R)-2-hydroxy-4-oxopentanedioate  (cytosol)
   Genes: NC_010628_1_241149_239992